Fatty acid biosynthesis in Treponema brennaborense (strain DSM 12168 / CIP 105900 / DD5/3)
Subsystem of Path2Models BMID000000140286, a genome-scale metabolic model of Treponema brennaborense (strain DSM 12168 / CIP 105900 / DD5/3). It holds 28 reactions and 10 genes.
The model assigns no subsystems; reactions are grouped by the KEGG pathway of their KEGG reaction, so a group may be only a fragment of its pathway. Arrows are two-way because the pipeline did not curate directions.

- H2O + (2E)-Octadecenoyl-[acp] <=> 3-Hydroxyoctadecanoyl-[acp] in the intracellular. R07764 (EC 4.2.1.134), encoded by Trebr_0698.
- H(+) + 3-Oxostearoyl-[acp] + NADPH <=> 3-Hydroxyoctadecanoyl-[acp] + NADP(+) in the intracellular. R07763 (EC 1.1.1.100), encoded by Trebr_0696.
- H(+) + 3-oxopalmitoyl-[acyl-carrier protein] + NADPH <=> (3R)-3-Hydroxypalmitoyl-[acyl-carrier protein] + NADP(+) in the intracellular. (3R)-3-Hydroxypalmitoyl-[acyl-carrier-protein]:NADP+ oxidoreductase (EC 1.1.1.100, 2.3.1.85, 2.3.1.86), encoded by Trebr_0696.
- H2O + trans-Hexadec-2-enoyl-[acp] <=> (3R)-3-Hydroxypalmitoyl-[acyl-carrier protein] in the intracellular. (3R)-3-Hydroxypalmitoyl-[acyl-carrier-protein] hydro-lyase (EC 2.3.1.85, 2.3.1.86, 4.2.1.59, 4.2.1.61), encoded by Trebr_0698.
- H(+) + 3-Oxotetradecanoyl-[acp] + NADPH <=> (3R)-3-Hydroxytetradecanoyl-[acyl-carrier protein] + NADP(+) in the intracellular. (3R)-3-Hydroxytetradecanoyl-[acyl-carrier-protein]:NADP+ oxidoreductase (EC 1.1.1.100, 2.3.1.85, 2.3.1.86), encoded by Trebr_0696.
- H2O + trans-Tetradec-2-enoyl-[acp] <=> (3R)-3-Hydroxytetradecanoyl-[acyl-carrier protein] in the intracellular. (3R)-3-Hydroxypalmitoyl-[acyl-carrier-protein] hydro-lyase (EC 2.3.1.85, 2.3.1.86, 4.2.1.59, 4.2.1.61), encoded by Trebr_0698.
- H(+) + 3-Oxododecanoyl-[acp] + NADPH <=> (R)-3-Hydroxydodecanoyl-[acp] + NADP(+) in the intracellular. (3R)-3-Hydroxydodecanoyl-[acyl-carrier-protein]:NADP+ oxidoreductase (EC 1.1.1.100, 2.3.1.85, 2.3.1.86), encoded by Trebr_0696.
- H2O + trans-Dodec-2-enoyl-[acp] <=> (R)-3-Hydroxydodecanoyl-[acp] in the intracellular. (3R)-3-Hydroxybutanoyl-[acyl-carrier-protein] hydro-lyase (EC 2.3.1.85, 2.3.1.86, 4.2.1.58, 4.2.1.59, 4.2.1.60, 4.2.1.61), encoded by Trebr_0698.
- H(+) + 3-Oxodecanoyl-[acp] + NADPH <=> (3R)-3-Hydroxydecanoyl-[acyl-carrier protein] + NADP(+) in the intracellular. (3R)-3-Hydroxydecanoyl-[acyl-carrier-protein]:NADP+ oxidoreductase (EC 1.1.1.100, 2.3.1.85, 2.3.1.86), encoded by Trebr_0696.
- H2O + trans-Dec-2-enoyl-[acp] <=> (3R)-3-Hydroxydecanoyl-[acyl-carrier protein] in the intracellular. (3R)-3-Hydroxybutanoyl-[acyl-carrier-protein] hydro-lyase (EC 2.3.1.85, 2.3.1.86, 4.2.1.58, 4.2.1.59, 4.2.1.60, 4.2.1.61), encoded by Trebr_0698.
- H(+) + 3-Oxooctanoyl-[acp] + NADPH <=> (3R)-3-Hydroxyoctanoyl-[acyl-carrier protein] + NADP(+) in the intracellular. (3R)-3-Hydroxyoctanoyl-[acyl-carrier-protein]:NADP+ oxidoreductase (EC 1.1.1.100, 2.3.1.85, 2.3.1.86), encoded by Trebr_0696.
- H2O + trans-Oct-2-enoyl-[acp] <=> (3R)-3-Hydroxyoctanoyl-[acyl-carrier protein] in the intracellular. (3R)-3-Hydroxybutanoyl-[acyl-carrier-protein] hydro-lyase (EC 2.3.1.85, 2.3.1.86, 4.2.1.58, 4.2.1.59, 4.2.1.61), encoded by Trebr_0698.
- H(+) + 3-Oxohexanoyl-[acp] + NADPH <=> (R)-3-Hydroxyhexanoyl-[acp] + NADP(+) in the intracellular. (3R)-3-Hydroxyhexanoyl-[acyl-carrier-protein]:NADP+ oxidoreductase (EC 1.1.1.100, 2.3.1.85, 2.3.1.86), encoded by Trebr_0696.
- H2O + trans-Hex-2-enoyl-[acp] <=> (R)-3-Hydroxyhexanoyl-[acp] in the intracellular. (3R)-3-Hydroxybutanoyl-[acyl-carrier-protein] hydro-lyase (EC 2.3.1.85, 2.3.1.86, 4.2.1.58, 4.2.1.59), encoded by Trebr_0698.
- H(+) + acetoacetyl-[acyl-carrier protein] + NADPH <=> NADP(+) + (3R)-3-Hydroxybutanoyl-[acyl-carrier protein] in the intracellular. (3R)-3-Hydroxybutanoyl-[acyl-carrier protein]:NADP+ oxidoreductase (EC 1.1.1.100, 2.3.1.85, 2.3.1.86), encoded by Trebr_0696.
- H2O + But-2-enoyl-[acyl-carrier protein] <=> (3R)-3-Hydroxybutanoyl-[acyl-carrier protein] in the intracellular. (3R)-3-Hydroxybutanoyl-[acyl-carrier-protein] hydro-lyase (EC 4.2.1.58, 4.2.1.59), encoded by Trebr_0698.
- CoA + acetyl-[acyl-carrier protein] <=> acetyl-CoA(4-) + holo-[acyl-carrier protein] in the intracellular. acetyl-CoA:[acyl-carrier-protein] S-acetyltransferase (EC 2.3.1.179, 2.3.1.180, 2.3.1.38, 2.3.1.41, 2.3.1.85, 2.3.1.86), encoded by Trebr_0694.
- CO(2) + 3-Oxostearoyl-[acp] + holo-[acyl-carrier protein] <=> carboxyacetyl-[acyl-carrier protein] + palmitoyl-[acyl-carrier protein] in the intracellular. R07762 (EC 2.3.1.179, 2.3.1.199, 2.3.1.41), encoded by Trebr_0697 or Trebr_2153.
- acetyl-[acyl-carrier protein] + carboxyacetyl-[acyl-carrier protein] <=> acetoacetyl-[acyl-carrier protein] + CO(2) + holo-[acyl-carrier protein] in the intracellular. Acyl-[acyl-carrier-protein]:malonyl-[acyl-carrier-protein] C-acyltransferase (decarboxylating) (EC 2.3.1.179, 2.3.1.180, 2.3.1.41, 2.3.1.85, 2.3.1.86), encoded by Trebr_0694 or Trebr_0697 or Trebr_2153.
- CO(2) + 3-oxopalmitoyl-[acyl-carrier protein] + holo-[acyl-carrier protein] <=> carboxyacetyl-[acyl-carrier protein] + myristoyl-[acyl-carrier protein] in the intracellular. Tetradecanoyl-[acyl-carrier protein]:malonyl-[acyl-carrier-protein] C-acyltransferase (decarboxylating) (EC 2.3.1.179, 2.3.1.180, 2.3.1.41, 2.3.1.85, 2.3.1.86), encoded by Trebr_0697 or Trebr_2153.
- CO(2) + 3-Oxotetradecanoyl-[acp] + holo-[acyl-carrier protein] <=> carboxyacetyl-[acyl-carrier protein] + a dodecanoyl-[acp] in the intracellular. dodecanoyl-[acyl-carrier-protein]:malonyl-[acyl-carrier-protein] C-acyltransferase (decarboxylating) (EC 2.3.1.179, 2.3.1.180, 2.3.1.41, 2.3.1.85, 2.3.1.86), encoded by Trebr_0697 or Trebr_2153.
- H2O + a dodecanoyl-[acp] <=> H(+) + laurate + holo-[acyl-carrier protein] in the intracellular. Dodecanoyl-[acyl-carrier-protein] hydrolase (EC 3.1.2.14, 3.1.2.21), no gene assigned.
- CO(2) + 3-Oxododecanoyl-[acp] + holo-[acyl-carrier protein] <=> decanoyl-[acyl-carrier protein] + carboxyacetyl-[acyl-carrier protein] in the intracellular. Decanoyl-[acyl-carrier protein]:malonyl-[acyl-carrier-protein] C-acyltransferase (decarboxylating) (EC 2.3.1.179, 2.3.1.180, 2.3.1.41, 2.3.1.85, 2.3.1.86), encoded by Trebr_0697 or Trebr_2153.
- CO(2) + 3-Oxodecanoyl-[acp] + holo-[acyl-carrier protein] <=> carboxyacetyl-[acyl-carrier protein] + octanoyl-[acyl-carrier protein] in the intracellular. Octanoyl-[acyl-carrier protein]:malonyl-[acyl-carrier-protein] C-acyltransferase (decarboxylating) (EC 2.3.1.179, 2.3.1.180, 2.3.1.41, 2.3.1.85, 2.3.1.86), encoded by Trebr_0697 or Trebr_2153.
- CO(2) + 3-Oxooctanoyl-[acp] + holo-[acyl-carrier protein] <=> carboxyacetyl-[acyl-carrier protein] + Hexanoyl-[acp] in the intracellular. hexanoyl-[acyl-carrier protein]:malonyl-[acyl-carrier-protein] C-acyltransferase (decarboxylating) (EC 2.3.1.179, 2.3.1.180, 2.3.1.41, 2.3.1.85, 2.3.1.86), encoded by Trebr_0697 or Trebr_2153.
- CO(2) + 3-Oxohexanoyl-[acp] + holo-[acyl-carrier protein] <=> carboxyacetyl-[acyl-carrier protein] + Butyryl-[acp] in the intracellular. butyryl-[acyl-carrier protein]:malonyl-[acyl-carrier-protein] C-acyltransferase (decarboxylating) (EC 2.3.1.179, 2.3.1.180, 2.3.1.41, 2.3.1.85, 2.3.1.86), encoded by Trebr_0697 or Trebr_2153.
- CoA + carboxyacetyl-[acyl-carrier protein] <=> malonyl-CoA(5-) + holo-[acyl-carrier protein] in the intracellular. Malonyl-CoA:[acyl-carrier-protein] S-malonyltransferase (EC 2.3.1.0, 2.3.1.39, 2.3.1.85, 2.3.1.86), encoded by Trebr_0695.
- diphosphate(3-) + AMP + palmitoyl-CoA <=> palmitate + CoA + ATP in the intracellular. Palmitate:CoA ligase (AMP-forming) (EC 6.2.1.12, 6.2.1.3), encoded by Trebr_0327 or Trebr_0972 or Trebr_1883 or Trebr_2326.